One subsystem of mergedModel (LewisLabUCSD/celegans_reconciliation), a genome-scale metabolic model of Caenorhabditis elegans: 27 reactions and 26 genes.

- H2O + L-arginine -> Ornithine + Urea in the cytosol. Arginase, encoded by argn-1. Synonyms: Canavanase, Arginine amidinase
proteins: T21F4.1
citations:
- H+ + Ornithine <-> CO2 + Putrescine in the cytosol. L-ornithine carboxy-lyase (putrescine-forming), encoded by azin-1 or odc-1. Synonyms: none
proteins: K11C4.4
citations:
- S-Adenosylmethioninamine + Putrescine <-> 5-Methylthioadenosine + H+ + Spermidine in the cytosol. Spermidine synthase (EC 2.5.1.16), encoded by spds-1. Synonyms: Aminopropyltransferase, Putrescine aminopropyltransferase
proteins: MONOMER909-3298
citations:
- Putrescine + Acetyl-CoA <-> 2 H+ + N-Acetylputrescine + CoA in the cytosol. PTRCAT1 c (EC 2.3.1.57), encoded by D2023.4. Synonyms: none
proteins: D2023.4
citations:
- H2O + N-Acetylputrescine + O2 -> Hydrogen peroxide + ammonia + N4-Acetylaminobutanal + H+ in the cytosol. APRTO2 c (EC 1.4.3.4), encoded by F10E9.12. Synonyms: none
proteins: F10E9.12
citations:
- H2O + N4-Acetylaminobutanal + NAD+ <-> 4-Acetamidobutanoate + 2 H+ + NADH in the cytosol. NABTNO c (EC 1.2.1.3), encoded by (alh-2) or (alh-1) or (alh-12) or (alh-4). Synonyms: none
proteins: K04F1.15, MONOMER909-2989
citations:
- H2O + 4-Acetamidobutanoate <-> Acetate + 4-Aminobutanoate in the cytosol. AABTN c (EC 3.5.1.63), encoded by unknown gene. Synonyms: none
citations:
- H+ + Ornithine -> CO2 + Putrescine in the cytosol. Ornithine decarboxylase, encoded by azin-1 or odc-1. Synonyms: none
proteins: K11C4.4
citations:
- H2O + L-arginine -> Urea + Ornithine in the mitochondrion. Arginase, encoded by argn-1. Synonyms: Canavanase, Arginine amidinase
proteins: T21F4.1
citations:
- 2-Oxoglutarate + Ornithine <-> L-Glutamate 5-semialdehyde + L-glutamate in the mitochondrion. Ornithine--oxo-glutarate aminotransferase, encoded by oatr-1. Synonyms: none
proteins: MONOMER909-2858
citations:
- L-Glutamate 5-semialdehyde <-> H2O + 1-Pyrroline-5-carboxylate + H+ in the mitochondrion. SPONTPRO RXN m, encoded by NA. Synonyms: none
Spontaneous reaction
citations:
- L-proline + NADP+ <-> 1-Pyrroline-5-carboxylate + 2 H+ + NADPH in the mitochondrion. L-Proline:NADP+ 5-oxidoreductase, encoded by (pycr-4) or (pycr-1). Synonyms: none
proteins: F55G1.9, M153.1
citations:
- Phosphate + L-Glutamate 5-semialdehyde + NADP+ <-> L-Glutamate 5-phosphate + H+ + NADPH in the mitochondrion. Glutamate-5-semialdehyde dehydrogenase (EC 1.2.1.41), encoded by alh-13. Synonyms: Glutamyl-gamma-semialdehyde dehydrogenase, beta-glutamylphosphate reductase, gamma-glutamylphosphate reductase
proteins: MONOMER909-251
citations:
- L-glutamate + ATP -> L-Glutamate 5-phosphate + H+ + ADP in the mitochondrion. Glutamate 5-kinase (EC 2.7.2.11), encoded by alh-13. Synonyms: gamma-glutamyl kinase
proteins: MONOMER909-251
citations:
- H+ + S-Adenosyl-L-methionine <-> CO2 + S-Adenosylmethioninamine in the cytosol. Adenosylmethionine decarboxylase (EC 4.1.1.50), encoded by smd-1. Synonyms: S-adenosyl-L-methionine decarboxylase
proteins: F47G4.7
citations:
- L-proline + FAD -> 1-Pyrroline-5-carboxylate + FADH2 in the cytosol. Proline dehydrogenase, encoded by prdh-1. Synonyms: none
proteins: B0513.5
citations:
- L-Glutamate 5-semialdehyde <-> H2O + 1-Pyrroline-5-carboxylate + H+ in the cytosol. SPONTPRO RXN c, no gene assigned. Synonyms: none
Spontaneous reaction
citations:
- L-proline + NADP+ <-> 1-Pyrroline-5-carboxylate + 2 H+ + NADPH in the cytosol. L-Proline:NADP+ 5-oxidoreductase, encoded by (pycr-4) or (pycr-1). Synonyms: none
proteins: F55G1.9, M153.1
citations:
- L-proline + FAD -> 1-Pyrroline-5-carboxylate + FADH2 in the mitochondrion. Proline dehydrogenase, encoded by prdh-1. Synonyms: none
proteins: B0513.5
citations:
- N-acetyl-L-ornithine + H2O -> Ornithine + Acetate in the nucleus. acetylornithine deacetylase, encoded by (C10C5.4) or (C10C5.5) or (C10C5.3). Synonyms: acetylornithinase, ,N,-acetylornithinase, 2-,N,-acetyl-L-ornithine amidohydrolase
proteins: C10C5.4, C10C5.5, C10C5.3
citations:
- N-acetyl-L-ornithine + H2O -> Ornithine + Acetate in the cytosol. acetylornithine deacetylase, encoded by (C10C5.4) or (C10C5.5) or (C10C5.3) or (C06A6.4) or (C44E12.1). Synonyms: acetylornithinase, ,N,-acetylornithinase, 2-,N,-acetyl-L-ornithine amidohydrolase
proteins: C10C5.4, C10C5.5, C10C5.3
citations:
- L-glutamate + ATP -> L-Glutamate 5-phosphate + H+ + ADP in the cytosol. Glutamate 5-kinase (EC 2.7.2.11), encoded by alh-13. Synonyms: gamma-glutamyl kinase
proteins: MONOMER909-251
citations:
- Phosphate + L-Glutamate 5-semialdehyde + NADP+ <-> L-Glutamate 5-phosphate + H+ + NADPH in the cytosol. Glutamate-5-semialdehyde dehydrogenase (EC 1.2.1.41), encoded by alh-13. Synonyms: Glutamyl-gamma-semialdehyde dehydrogenase, beta-glutamylphosphate reductase, gamma-glutamylphosphate reductase
proteins: MONOMER909-251
citations:
- H2O + N4-Acetylaminobutanal + NAD+ <-> 4-Acetamidobutanoate + 2 H+ + NADH in the mitochondrion. NABTNO m (EC 1.2.1.3), encoded by (alh-9) or (alh-2) or (alh-1). Synonyms: none
proteins: F01F1.6, K04F1.15, MONOMER909-2989
citations:
- 2-Oxoglutarate + L-proline + O2 <-> CO2 + 4-hydroxy-L-proline + Succinate in the cytosol. proline,2-oxoglutarate-4-dioxygenase (EC 1.14.11, 1.14.11.2), encoded by (pdi-2 and dpy-18) or (pdi-2 and phy-2). Synonyms: Prolyl hydroxylase, Prolyl 4-hydroxylase, Proline,2-oxoglutarate 4-dioxygenase, Proline hydroxylase, Protocollagen                          hydroxylase
proteins: MONOMER909-774, Y47D3B.10, F35G2.4
citations:
- 4-hydroxy-L-proline + NADP+ -> L-1-Pyrroline-3-hydroxy-5-carboxylate + H+ + NADPH in the cytosol. RXN909 192 c, encoded by pycr-4. Synonyms: none
citations:
- L-1-Pyrroline-3-hydroxy-5-carboxylate + H2O -> L-4-Hydroxyglutamate semialdehyde in the cytosol. RXN909 18 c, no gene assigned. Synonyms: none
Spontaneous reaction
citations:

Genes: azin-1, odc-1, spds-1, argn-1, D2023.4, smd-1, pycr-4, NA, prdh-1, oatr-1, C10C5.4, C10C5.5, C10C5.3, C06A6.4, C44E12.1, alh-13, F10E9.12, alh-2, alh-1, alh-12, alh-4, alh-9, pdi-2, dpy-18, phy-2, pycr-1

Subsystem: arginine and proline metabolism